423212.4 (emmamglass/PATHGENN): Synthesis and degradation of ketone bodies
Organism: Legionella pneumophila 2300/99 Alcoy
3 reactions and 3 genes.
The model file names no subsystems; reactions are grouped by the subsystem or pathway that their identifiers have in BiGG, VMH, KEGG or MetaCyc, so a group may be only a fragment of its pathway.
Identifiers like lpc:LPC_1783 are KEGG genes, often of other species, which seem to stand in for this genome's matching genes.

1. 3-Hydroxybutanoate:Nad+ Oxidoreductase, Glyoxysome, EC 1.1.1.30
   (R)-3-Hydroxybutanoate + NAD ⇌ Acetoacetate + NADH + H+  (cytosol)
   Genes: lpc:LPC_1783

2. Acetoacetate Carboxy-Lyase (Acetone-Forming), EC 4.1.1.4
   H+ + Acetoacetate → Acetone + CO2  (cytosol)
   Genes: lpu:LPE509_02541

3. Hydroxymethylglutaryl Coenzyme A Lyase, EC 4.1.3.4
   HMG-CoA → Acetyl-CoA + Acetoacetate  (cytosol)
   Genes: lpc:LPC_1274

Genes: lpc:LPC_1783, lpc:LPC_1274, lpu:LPE509_02541